JX_bin_7_pep (JianfengLiu1/Biohydrogen_GEMs_iMeta): Reactions with no subsystem
Organism: an organism or community that the file does not name
13 reactions and 7 genes.

- L-Aspartate + H2O + O2 => Hydrogen peroxide + H+ + Ammonia + Oxaloacetate in the cytosol. L-aspartate oxidase (deaminating; oxaloacetate), encoded by JX_bin_7_GM000291.
- 1,4-Dihydroxy-2-naphthoate + NAD+ + All-trans-Octaprenyl diphosphate => 2-Demethylmenaquinone 8 + CO2 + NADH + Diphosphate in the cytosol. 1 4 dihydroxy 2 naphthoate octaprenyltransferase, encoded by JX_bin_7_GM001529.
- ATP + L-Glutamate + Ammonia => ADP + L-Glutamine + Phosphate in the cytosol. Glutamine synthetase, encoded by JX_bin_7_GM000593.
- 0.000223 10-Formyltetrahydrofolate + 0.513689 L-Alanine + 0.000223 S-Adenosyl-L-methionine + 0.295792 L-Arginine + 0.241055 L-Asparagine + 0.241055 L-Aspartate + 54.1248 ATP + 0.005205 Calcium + 0.005205 Chloride + 0.000576 CoA + 0.0001 Co2+ + 0.133508 CTP + 0.000709 Copper + 0.09158 L-Cysteine + 0.026166 DATP + 0.027017 DCTP + 0.027017 DGTP + 0.026166 DTTP + 0.000223 FAD + 0.006715 Fe2+ + 0.007808 Iron (Fe3+) + 0.26316 L-Glutamine + 0.26316 L-Glutamate + 0.612638 Glycine + 0.215096 GTP + 48.6015 H2O + 0.094738 L-Histidine + 0.290529 L-Isoleucine + 0.195193 Potassium + 0.450531 L-Leucine + 0.343161 L-Lysine + 0.153686 L-Methionine + 0.008675 Magnesium + 0.000223 5,10-Methylenetetrahydrofolate + 0.000691 Manganese + 0.0001 Menaquinol 8 + 0.001831 NAD+ + 0.000447 NADP+ + 0.185265 L-Phenylalanine + 0.221055 L-Proline + 0.000223 Pyridoxal 5'-phosphate + 0.000223 Riboflavin C17H20N4O6 + 0.215792 L-Serine + 0.004338 Sulfate + 0.000223 5,6,7,8-Tetrahydrofolate + 0.000223 Thiamine diphosphate + 0.253687 L-Threonine + 0.056843 L-Tryptophan + 0.137896 L-Tyrosine + 0.1 Undecaprenyl-diphospho-N-acetylmuramoyl-(N-acetylglucosamine)-L-ala-D-glu-meso-2,6-diaminopimeloyl-D-ala-D-ala + 0.144104 UTP + 0.423162 L-Valine + 0.000341 Zinc => 53.95 ADP + 53.95 H+ + 53.9457 Phosphate + 0.773903 Diphosphate in the cytosol. Biomass reaction, no gene assigned.
- O Acetyl L homoserine + L-Cysteine <=> Acetate + L-Cystathionine + H+ in the cytosol. Metb1 (rev), no gene assigned.
- H+ + NADH + O2 => Hydrogen peroxide + NAD+ in the cytosol. NADH oxidase (EC 1.6.3.1, 1.6.3.3), encoded by JX_bin_7_GM001041 or (JX_bin_7_GM001383 and JX_bin_7_GM001384).
- GTP + Thymidine => DTMP + GDP + H+ in the cytosol. Thymidine kinase GTPThymidine, encoded by JX_bin_7_GM000304.
- (S)-3-Methyl-2-oxopentanoate + L-Tryptophan <=> L-Isoleucine + Indolepyruvate in the cytosol. Aromatic amino acid aminotransferase tryptophan, no gene assigned.
- 2-Amino-4-hydroxy-6-(erythro-1,2,3-trihydroxypropyl)dihydropteridine triphosphate + H2O => 2 Amino 4 hydroxy 6 hydroxymethyl 7 8 dihydropteridine + Glycolaldehyde + Inorganic triphosphate in the cytosol. 6-pyruvoyl tetrahydro pterin synthase(2ahhmp forming), no gene assigned.
- L-Homoserine => 2-Oxobutanoate + Ammonium in the cytosol. Homoserine deaminase (EC 4.4.1.1), no gene assigned.
- 7 ADP + 11 H+ + 4 NADH + 2 O2 + 7 Phosphate => 7 ATP + 11 H2O + 4 NAD+ in the cytosol. ADD_respiratory1, no gene assigned.
- NADH <=> NAD+ in the cytosol. NADH, no gene assigned.
- NADPH <=> NADP+ in the cytosol. NADPH, no gene assigned.